Vitamins and Cofactor Biosynthesis in Synechococcus elongatus PCC 7942 = FACHB-805
Subsystem of iMS837_ALA_glucose (SBGlab/GEM-Synechococcus-elongatus-PCC-7942-iMS837), a genome-scale metabolic model of Synechococcus elongatus PCC 7942 = FACHB-805. It holds 3 reactions and 2 genes.
The model file names no subsystems; reactions are grouped by the subsystem or pathway that their identifiers have in BiGG, VMH, KEGG or MetaCyc, so a group may be only a fragment of its pathway.

1. Adenosylcobyric acid:(R)-1-aminopropan-2-yl phosphate ligase, EC 6.3.1.10
   D-1-Aminopropan-2-ol O-phosphate + ATP + Adenosyl cobyrinate hexaamide → Orthophosphate + ADP + Adenosyl cobinamide phosphate + H+  (cytosol)
   Genes: Synpcc7942_1441

2. Protoporphyrinogen oxidase (aerobic)
   3 Oxygen + Protoporphyrinogen IX → Protoporphyrin + 3 H2O2  (cytosol)
   Genes: Synpcc7942_0849

3. Cob(II)yrinic acid a,c-diamide reductase
   NADH + 2 Cob(II)yrinate a,c diamide ⇌ H+ + 2 Cob(I)yrinate a,c diamide + NAD+  (cytosol)